Pentose phosphate pathway in Secundilactobacillus oryzae JCM 18671
Subsystem of Lactobacillus oryzae JCM 18671 (Tjmoutinho/Lactobacillus), a genome-scale metabolic model of Secundilactobacillus oryzae JCM 18671. It holds 15 reactions and 21 genes.
The model file names no subsystems; reactions are grouped by the subsystem or pathway that their identifiers have in BiGG, VMH, KEGG or MetaCyc, so a group may be only a fragment of its pathway.

- ATP + D-Ribose ⇌ ADP + H+ + ribose-5-phosphate in the cytosol. ATP:D-ribose 5-phosphotransferase (EC 2.7.1.15), encoded by 1291743_._3_._peg_._215 or 1291743_._3_._peg_._708.
- ATP + ribose-5-phosphate ⇌ AMP + H+ + PRPP in the cytosol. ATP:D-ribose-5-phosphate diphosphotransferase (EC 2.7.6.1), encoded by 1291743_._3_._peg_._304 or 1291743_._3_._peg_._472.
- Ribose 1-phosphate ⇌ ribose-5-phosphate in the cytosol. D-Ribose 1,5-phosphomutase (EC 5.4.2.2, 5.4.2.7), encoded by (1291743_._3_._peg_._1566 or 1291743_._3_._peg_._720) or 1291743_._3_._peg_._232.
- ATP + 2-keto-3-deoxygluconate ⇌ ADP + H+ + 2-Keto-3-deoxy-6-phosphogluconate in the cytosol. ATP:2-dehydro-3-deoxy-D-gluconate 6-phosphotransferase (EC 2.7.1.178, 2.7.1.45), encoded by 1291743_._3_._peg_._1445 or 1291743_._3_._peg_._570 or 1291743_._3_._peg_._571.
- 2-Keto-3-deoxy-6-phosphogluconate ⇌ Pyruvate + Glyceraldehyde3-phosphate in the cytosol. 2-dehydro-3-deoxy-D-gluconate-6-phosphate D-glyceraldehyde-3-phosphate-lyase (EC 4.1.2.-, 4.1.2.14), encoded by 1291743_._3_._peg_._1731 and 1291743_._3_._peg_._1731.
- deoxyribose-5-phosphate ⇌ Acetaldehyde + Glyceraldehyde3-phosphate in the cytosol. 2-deoxy-D-ribose-5-phosphate acetaldehyde-lyase (D-glyceraldehyde-3-phosphate-forming) (EC 4.1.2.4), encoded by 1291743_._3_._peg_._1565.
- ATP + Glycerate ⇌ ADP + H+ + 2-Phospho-D-glycerate in the cytosol. ATP:(R)-glycerate 2-phosphotransferase (EC 2.7.1.-, 2.7.1.165, 2.7.1.31), encoded by 1291743_._3_._peg_._191.
- deoxyribose-1-phosphate ⇌ deoxyribose-5-phosphate in the cytosol. 2-Deoxy-D-ribose 1-phosphate 1,5-phosphomutase (EC 5.4.2.7), encoded by 1291743_._3_._peg_._1566 or 1291743_._3_._peg_._720.
- ADP + H+ + deoxyribose-5-phosphate ⇌ ATP + Thyminose in the cytosol. Deoxyribokinase (EC 2.7.1.15), encoded by 1291743_._3_._peg_._215 or 1291743_._3_._peg_._708.
- ATP + GLCN ⇌ ADP + H+ + 6-Phospho-D-gluconate in the cytosol. ATP:D-Gluconate 6-phosphotransferase (EC 2.7.1.12), encoded by 1291743_._3_._peg_._1573 or 1291743_._3_._peg_._1573.
- NADP + 6-Phospho-D-gluconate → NADPH + CO2 + D-Ribulose5-phosphate in the cytosol. 6-Phospho-D-gluconate:NADP+ 2-oxidoreductase (decarboxylating) (EC 1.1.1.351, 1.1.1.44), encoded by 1291743_._3_._peg_._1552 or 1291743_._3_._peg_._1574.
- D-Ribulose5-phosphate ⇌ D-Xylulose5-phosphate in the cytosol. D-Ribulose-5-phosphate 3-epimerase (EC 5.1.3.1), encoded by 1291743_._3_._peg_._13 or 1291743_._3_._peg_._878.
- Phosphate + D-Xylulose5-phosphate → H2O + Glyceraldehyde3-phosphate + Acetylphosphate in the cytosol. D-Xylulose 5-phosphate D-glyceraldehyde-3-phosphate-lyase (adding phosphate; acetyl-phosphate-forming) (EC 4.1.2.22, 4.1.2.9), encoded by 1291743_._3_._peg_._1005.
- NADP + beta-D-Glucose 6-phosphate ⇌ NADPH + H+ + 6-phospho-D-glucono-1-5-lactone in the cytosol. beta-D-Glucose-6-phosphate:NADP+ 1-oxoreductase (EC 1.1.1.49), encoded by 1291743_._3_._peg_._1553.
- H2O + 6-phospho-D-glucono-1-5-lactone → H+ + 6-Phospho-D-gluconate in the cytosol. 6-Phospho-D-glucono-1,5-lactone lactonohydrolase (EC 3.1.1.31), encoded by 1291743_._3_._peg_._1211.

Genes: 1291743_._3_._peg_._1731, 1291743_._3_._peg_._215, 1291743_._3_._peg_._708, 1291743_._3_._peg_._1445, 1291743_._3_._peg_._570, 1291743_._3_._peg_._571, 1291743_._3_._peg_._13, 1291743_._3_._peg_._878, 1291743_._3_._peg_._191, 1291743_._3_._peg_._1211, 1291743_._3_._peg_._1566, 1291743_._3_._peg_._720, 1291743_._3_._peg_._1565, 1291743_._3_._peg_._304, 1291743_._3_._peg_._472, 1291743_._3_._peg_._1552, 1291743_._3_._peg_._1574, 1291743_._3_._peg_._1005, 1291743_._3_._peg_._1573, 1291743_._3_._peg_._1553, 1291743_._3_._peg_._232